Pathway: Vancomycin resistance - Corynebacterium diphtheriae BH8
KEGG pathway cdb01502
Organism: Corynebacterium diphtheriae BH8 (Prokaryotes > Bacteria > Actinomycetota > Corynebacterium)
The steps and any description are KEGG's general ones. This genome's genes are matched to them by orthology.
Class: Human Diseases > Drug resistance: antimicrobial

## Genes
ddl (CDBH8_1114): D-alanyl-alanine synthetase A [K01921; EC 6.3.2.4]
alr (CDBH8_0522): alanine racemase [K01775; EC 5.1.1.1]
murF (CDBH8_1588): UDP-N-acetylmuramoylalanyl-D-glutamyl-2,6-diamino pimelate-D-alanyl-D-alanyl ligase [K01929; EC 6.3.2.10]
mraY (CDBH8_1587): phospho-N-acetylmuramoyl-pentapeptide-transferase [K01000; EC 2.7.8.13]
murG (CDBH8_1584): undecaprenyldiphospho-muramoylpentapeptide beta-N-acetylglucosaminyltransferase [K02563; EC 2.4.1.227]
